Diaphorobacter-nitroreducens (paromita98/RECONSTRUCTION-OF-GENOME-SCALE-METABOLIC-MODEL): itaconate degradation
Organism: Diaphorobacter nitroreducens
7 reactions and 3 genes.

1. (3S)-citramalyl-CoA pyruvate-lyase (acetyl-CoA-forming) (rxn00177_c0), EC 4.1.3.25
   L-Citramalyl-CoA <=> H+ + Pyruvate + Acetyl-CoA  (cytosol)

2. Succinate:CoA ligase (GDP-forming) (rxn00306_c0), EC 6.2.1.4
   CoA + GTP + Succinate => Phosphate + GDP + Succinyl-CoA  (cytosol)
   Genes: NZ_CP016278_1_3365944_3367101 and NZ_CP016278_1_3367130_3368014

3. Succinate:CoA ligase (IDP-forming) (rxn00520_c0), EC 6.2.1.4
   CoA + Succinate + ITP => Phosphate + Succinyl-CoA + IDP  (cytosol)
   Genes: NZ_CP016278_1_3365944_3367101 and NZ_CP016278_1_3367130_3368014

4. Itaconate:CoA ligase (IDP-forming) (rxn01733_c0), EC 6.2.1.4
   H+ + CoA + ITP + Itaconate <=> Phosphate + IDP + Itaconyl-CoA  (cytosol)
   Genes: NZ_CP016278_1_3365944_3367101 and NZ_CP016278_1_3367130_3368014

5. Itaconate:CoA ligase (GDP-forming) (rxn01732_c0), EC 6.2.1.4
   H+ + CoA + GTP + Itaconate <=> Phosphate + GDP + Itaconyl-CoA  (cytosol)
   Genes: NZ_CP016278_1_3365944_3367101 and NZ_CP016278_1_3367130_3368014

6. Citramalyl-CoA hydro-lyase (rxn01804_c0), EC 4.2.1.56
   Citramalyl-CoA <=> H2O + Itaconyl-CoA  (cytosol)
   Genes: NZ_CP016278_1_3096171_3096992

7. (3S)-citramalyl-CoA hydro-lyase (itaconyl-CoA-forming) (rxn01805_c0), EC 4.2.1.56
   L-Citramalyl-CoA <=> H2O + Itaconyl-CoA  (cytosol)
   Genes: NZ_CP016278_1_3096171_3096992

Genes: NZ_CP016278_1_3365944_3367101, NZ_CP016278_1_3367130_3368014, NZ_CP016278_1_3096171_3096992